Organism: Bos taurus
Category: Metabolic

Reactions and transport
1. NADH + Dihydroxyacetone phosphate + Hydrogen Ion => NAD + Glycerol 3-phosphate; catalyst: Glycerol-3-phosphate dehydrogenase [NAD(+)], cytoplasmic (GPD1)
2. Isoeicosanoyl-CoA + Glycerol 3-phosphate => Coenzyme A + LPA(i-20:0/0:0); catalyst: Dihydroxyacetone phosphate acyltransferase (GNPAT)
3. Transport: LPA(i-20:0/0:0) [Mitochondrial Outer Membrane] => LPA(i-20:0/0:0) [Endoplasmic Reticulum Membrane]
4. Anteisopentadecanoyl-CoA + LPA(i-20:0/0:0) => Coenzyme A + PA(i-20:0/a-15:0); catalyst: 1-acyl-sn-glycerol-3-phosphate acyltransferase alpha (AGPAT1)
5. Water + PA(i-20:0/a-15:0) => DG(i-20:0/a-15:0/0:0) + Phosphate; catalyst: Lipin 1 (LPIN1)
6. DG(i-20:0/a-15:0/0:0) + Isodocosanoyl-CoA => Coenzyme A + TG(i-20:0/a-15:0/i-22:0); catalyst: Diacylglycerol O-acyltransferase 1 (DGAT1)

Linked pathways
Glycolysis via Dihydroxyacetone phosphate

Proteins
Glycerol-3-phosphate dehydrogenase [NAD(+)], cytoplasmic (GPD1, Q5EA88); Dihydroxyacetone phosphate acyltransferase (GNPAT, A4IF87); Lipin 1 (LPIN1, E1BPE8); Diacylglycerol O-acyltransferase 1 (DGAT1, Q8MK44); 1-acyl-sn-glycerol-3-phosphate acyltransferase alpha (AGPAT1, Q95JH2)

Metabolites
Anteisopentadecanoyl-CoA; Coenzyme A; DG(i-20:0/a-15:0/0:0); Dihydroxyacetone phosphate; Glycerol 3-phosphate; Hydrogen Ion; Isodocosanoyl-CoA; Isoeicosanoyl-CoA; LPA(i-20:0/0:0); NAD; NADH; PA(i-20:0/a-15:0); Phosphate; TG(i-20:0/a-15:0/i-22:0); Water

Description
A triglyceride (TG, triacylglycerol, TAG, or triacylglyceride) is an ester derived from glycerol and three fatty acids. Triglycerides are the main constituents of body fat in humans and other animals, as well as vegetable fat. They are also present in the blood to enable the bidirectional transference of adipose fat and blood glucose from the liver, and are a major component of human skin oils (Wikipedia). De novo biosynthesis of triglycerides is also known as the phosphatidic acid pathway, and it is mainly associated with the liver and adipose tissue. All membrane-localized enzymes are coloured dark green in the image. First, dihydroxyacetone phosphate (or glycerone phosphate) from glycolysis is used by the cytosolic enzyme glycerol-3-phosphate dehydrogenase [NAD(+)] to synthesize sn-glycerol 3-phosphate. Second, the mitochondrial outer membrane enzyme glycerol-3-phosphate acyltransferase esterifies an acyl-group to the sn-1 position of sn-glycerol 3-phosphate to form 1-acyl-sn-glycerol 3-phosphate (lysophosphatidic acid or LPA). The next three steps are localized to the endoplasmic reticulum membrane. The enzyme 1-acyl-sn-glycerol-3-phosphate acyltransferase converts LPA into phosphatidic acid (1,2-diacyl-sn-glycerol 3-phosphate) by esterifying an acyl-group to the sn-2 position of the glycerol backbone. Next, magnesium-dependent phosphatidate phosphatase catalyzes the conversion of phosphatidic acid into diacylglycerol. Last, the enzyme diacylglycerol O-acyltransferase synthesizes triacylglycerol from diacylglycerol and a fatty acyl-CoA.

Pathway: De Novo Triacylglycerol Biosynthesis TG(i-20:0/a-15:0/i-22:0) (SMP0111179, PW112222)